Chloroalkane and chloroalkene degradation - Staphylococcus aureus subsp. aureus SA268 (CA-MRSA)
KEGG pathway saug00625
Organism: Staphylococcus aureus subsp. aureus SA268 (CA-MRSA) (Prokaryotes > Bacteria > Bacilli > Staphylococcus)
Derived from the reference map by orthology, which does not show that the pathway is active here.
Class: Metabolism > Xenobiotics biodegradation and metabolism

Reactions
- Chloroacetaldehyde => Chloroacetic acid. Chloroacetaldehyde + NAD+ + H2O <=> Chloroacetic acid + NADH + H+ (R05286, EC 1.2.1.3). Catalysed by aldehyde dehydrogenase (NAD+): SA268_0146, SA268_2035.
- trans-3-Chloro-2-propene-1-ol => trans-3-Chloroallyl aldehyde. trans-3-Chloro-2-propene-1-ol + NAD+ <=> trans-3-Chloroallyl aldehyde + NADH + H+ (R05233, EC 1.1.1.1). Catalysed by acetaldehyde dehydrogenase / alcohol dehydrogenase: adhE (SA268_0127); alcohol dehydrogenase, propanol-preferring: adhA (SA268_0561).
- trans-3-Chloroallyl aldehyde => trans-3-Chloroacrylic acid. trans-3-Chloroallyl aldehyde + H2O <=> trans-3-Chloroacrylic acid + 2 H+ (R05237, EC 1.2.1.3). Catalysed by aldehyde dehydrogenase (NAD+): SA268_0146, SA268_2035.
- cis-3-Chloro-2-propene-1-ol => cis-3-Chloroallyl aldehyde. cis-3-Chloro-2-propene-1-ol + NAD+ <=> cis-3-Chloroallyl aldehyde + NADH + H+ (R05234, EC 1.1.1.1). Catalysed by acetaldehyde dehydrogenase / alcohol dehydrogenase: adhE; alcohol dehydrogenase, propanol-preferring: adhA.
- cis-3-Chloroallyl aldehyde => cis-3-Chloroacrylic acid. cis-3-Chloroallyl aldehyde + H2O <=> cis-3-Chloroacrylic acid + 2 H+ (R05238, EC 1.2.1.3). Catalysed by aldehyde dehydrogenase (NAD+): SA268_0146, SA268_2035.
